Pathway: Fatty acid metabolism - Fontisubflavum oceani
KEGG pathway rhoc01212
Organism: Fontisubflavum oceani (Prokaryotes > Bacteria > Alphaproteobacteria > Fontisubflavum)
Genes are placed on KEGG's reference pathway by orthology. The organism may not use every step.
Class: Pathway map

Fatty acid biosynthesis, elongation (module M00083, complete in this genome):
1) Acetyl-[acyl-carrier protein] + Malonyl-[acyl-carrier protein] => Acetoacetyl-[acp]. Acetyl-[acyl-carrier protein] + Malonyl-[acyl-carrier protein] <=> Acetoacetyl-[acp] + CO2 + Acyl-carrier protein (R04355, EC 2.3.1.179). Catalysed by 3-oxoacyl-[acyl-carrier-protein] synthase II: fabF (QTA57_11685).
2) Acetoacetyl-[acp] => (3R)-3-Hydroxybutanoyl-[acyl-carrier protein]. (3R)-3-Hydroxybutanoyl-[acyl-carrier protein] + NADP+ <=> Acetoacetyl-[acp] + NADPH + H+ (R04533, EC 1.1.1.100). Catalysed by 3-oxoacyl-[acyl-carrier protein] reductase: QTA57_00060, QTA57_02070, QTA57_04550, QTA57_11480, fabG (QTA57_11670), QTA57_15370, QTA57_16410.
3) (3R)-3-Hydroxybutanoyl-[acyl-carrier protein] => But-2-enoyl-[acyl-carrier protein]. (3R)-3-Hydroxybutanoyl-[acyl-carrier protein] <=> But-2-enoyl-[acyl-carrier protein] + H2O (R04428, EC 4.2.1.59). Catalysed by 3-hydroxyacyl-[acyl-carrier protein] dehydratase / trans-2-decenoyl-[acyl-carrier protein] isomerase: fabA (QTA57_11725); 3-hydroxyacyl-[acyl-carrier-protein] dehydratase: fabZ (QTA57_14650).
4) But-2-enoyl-[acyl-carrier protein] => Butyryl-[acp]. Butyryl-[acp] + NAD+ <=> But-2-enoyl-[acyl-carrier protein] + NADH + H+ (R04429, EC 1.3.1.9). Catalysed by enoyl-[acyl-carrier protein] reductase I: fabI (QTA57_14755). Alternatively: Butyryl-[acp] + NADP+ <=> But-2-enoyl-[acyl-carrier protein] + NADPH + H+ (R04430, EC 1.3.1.10). Catalysed by enoyl-[acyl-carrier protein] reductase I: fabI.
5) Butyryl-[acp] + Malonyl-[acyl-carrier protein] => 3-Oxohexanoyl-[acp]. Butyryl-[acp] + Malonyl-[acyl-carrier protein] <=> 3-Oxohexanoyl-[acp] + CO2 + Acyl-carrier protein (R04952, EC 2.3.1.179). Catalysed by 3-oxoacyl-[acyl-carrier-protein] synthase II: fabF.
6) 3-Oxohexanoyl-[acp] => (3R)-3-Hydroxyhexanoyl-[acyl-carrier protein]. (3R)-3-Hydroxyhexanoyl-[acyl-carrier protein] + NADP+ <=> 3-Oxohexanoyl-[acp] + NADPH + H+ (R04953, EC 1.1.1.100). Catalysed by 3-oxoacyl-[acyl-carrier protein] reductase: QTA57_00060, QTA57_02070, QTA57_04550, QTA57_11480, fabG, QTA57_15370, QTA57_16410.
7) (3R)-3-Hydroxyhexanoyl-[acyl-carrier protein] => trans-Hex-2-enoyl-[acp]. (3R)-3-Hydroxyhexanoyl-[acyl-carrier protein] <=> trans-Hex-2-enoyl-[acp] + H2O (R04954, EC 4.2.1.59). Catalysed by 3-hydroxyacyl-[acyl-carrier protein] dehydratase / trans-2-decenoyl-[acyl-carrier protein] isomerase: fabA; 3-hydroxyacyl-[acyl-carrier-protein] dehydratase: fabZ.
8) trans-Hex-2-enoyl-[acp] => Hexanoyl-[acp]. Hexanoyl-[acp] + NAD+ <=> trans-Hex-2-enoyl-[acp] + NADH + H+ (R04955, EC 1.3.1.9). Catalysed by enoyl-[acyl-carrier protein] reductase I: fabI. Alternatively: Hexanoyl-[acp] + NADP+ <=> trans-Hex-2-enoyl-[acp] + NADPH + H+ (R04956, EC 1.3.1.10). Catalysed by enoyl-[acyl-carrier protein] reductase I: fabI.
9) Hexanoyl-[acp] + Malonyl-[acyl-carrier protein] => 3-Oxooctanoyl-[acp]. Hexanoyl-[acp] + Malonyl-[acyl-carrier protein] <=> 3-Oxooctanoyl-[acp] + CO2 + Acyl-carrier protein (R04957, EC 2.3.1.179). Catalysed by 3-oxoacyl-[acyl-carrier-protein] synthase II: fabF.
10) 3-Oxooctanoyl-[acp] => (3R)-3-Hydroxyoctanoyl-[acyl-carrier protein]. (3R)-3-Hydroxyoctanoyl-[acyl-carrier protein] + NADP+ <=> 3-Oxooctanoyl-[acp] + NADPH + H+ (R04536, EC 1.1.1.100). Catalysed by 3-oxoacyl-[acyl-carrier protein] reductase: QTA57_00060, QTA57_02070, QTA57_04550, QTA57_11480, fabG, QTA57_15370, QTA57_16410.
11) (3R)-3-Hydroxyoctanoyl-[acyl-carrier protein] => trans-Oct-2-enoyl-[acp]. (3R)-3-Hydroxyoctanoyl-[acyl-carrier protein] <=> trans-Oct-2-enoyl-[acp] + H2O (R04537, EC 4.2.1.59). Catalysed by 3-hydroxyacyl-[acyl-carrier protein] dehydratase / trans-2-decenoyl-[acyl-carrier protein] isomerase: fabA; 3-hydroxyacyl-[acyl-carrier-protein] dehydratase: fabZ.
12) trans-Oct-2-enoyl-[acp] => Octanoyl-[acp]. Octanoyl-[acp] + NAD+ <=> trans-Oct-2-enoyl-[acp] + NADH + H+ (R04958, EC 1.3.1.9). Catalysed by enoyl-[acyl-carrier protein] reductase I: fabI. Alternatively: Octanoyl-[acp] + NADP+ <=> trans-Oct-2-enoyl-[acp] + NADPH + H+ (R04959, EC 1.3.1.10). Catalysed by enoyl-[acyl-carrier protein] reductase I: fabI.
13) Octanoyl-[acp] + Malonyl-[acyl-carrier protein] => 3-Oxodecanoyl-[acp]. Octanoyl-[acp] + Malonyl-[acyl-carrier protein] <=> 3-Oxodecanoyl-[acp] + CO2 + Acyl-carrier protein (R04960, EC 2.3.1.179). Catalysed by 3-oxoacyl-[acyl-carrier-protein] synthase II: fabF.
14) 3-Oxodecanoyl-[acp] => (3R)-3-Hydroxydecanoyl-[acyl-carrier protein]. (3R)-3-Hydroxydecanoyl-[acyl-carrier protein] + NADP+ <=> 3-Oxodecanoyl-[acp] + NADPH (R04534, EC 1.1.1.100). Catalysed by 3-oxoacyl-[acyl-carrier protein] reductase: QTA57_00060, QTA57_02070, QTA57_04550, QTA57_11480, fabG, QTA57_15370, QTA57_16410.
15) (3R)-3-Hydroxydecanoyl-[acyl-carrier protein] => trans-Dec-2-enoyl-[acp]. (3R)-3-Hydroxydecanoyl-[acyl-carrier protein] <=> trans-Dec-2-enoyl-[acp] + H2O (R04535, EC 4.2.1.59). Catalysed by 3-hydroxyacyl-[acyl-carrier protein] dehydratase / trans-2-decenoyl-[acyl-carrier protein] isomerase: fabA; 3-hydroxyacyl-[acyl-carrier-protein] dehydratase: fabZ.
16) trans-Dec-2-enoyl-[acp] => Decanoyl-[acp]. Decanoyl-[acp] + NAD+ <=> trans-Dec-2-enoyl-[acp] + NADH + H+ (R04961, EC 1.3.1.9). Catalysed by enoyl-[acyl-carrier protein] reductase I: fabI. Alternatively: Decanoyl-[acp] + NADP+ <=> trans-Dec-2-enoyl-[acp] + NADPH + H+ (R04962, EC 1.3.1.10). Catalysed by enoyl-[acyl-carrier protein] reductase I: fabI.
17) Decanoyl-[acp] + Malonyl-[acyl-carrier protein] => 3-Oxododecanoyl-[acp]. Decanoyl-[acp] + Malonyl-[acyl-carrier protein] <=> 3-Oxododecanoyl-[acp] + CO2 + Acyl-carrier protein (R04963, EC 2.3.1.179). Catalysed by 3-oxoacyl-[acyl-carrier-protein] synthase II: fabF.
18) 3-Oxododecanoyl-[acp] => (3R)-3-Hydroxydodecanoyl-[acyl-carrier protein]. (3R)-3-Hydroxydodecanoyl-[acyl-carrier protein] + NADP+ <=> 3-Oxododecanoyl-[acp] + NADPH + H+ (R04964, EC 1.1.1.100). Catalysed by 3-oxoacyl-[acyl-carrier protein] reductase: QTA57_00060, QTA57_02070, QTA57_04550, QTA57_11480, fabG, QTA57_15370, QTA57_16410.
19) (3R)-3-Hydroxydodecanoyl-[acyl-carrier protein] => trans-Dodec-2-enoyl-[acp]. (3R)-3-Hydroxydodecanoyl-[acyl-carrier protein] <=> trans-Dodec-2-enoyl-[acp] + H2O (R04965, EC 4.2.1.59). Catalysed by 3-hydroxyacyl-[acyl-carrier protein] dehydratase / trans-2-decenoyl-[acyl-carrier protein] isomerase: fabA; 3-hydroxyacyl-[acyl-carrier-protein] dehydratase: fabZ.
20) trans-Dodec-2-enoyl-[acp] => Dodecanoyl-[acyl-carrier protein]. Dodecanoyl-[acyl-carrier protein] + NAD+ <=> trans-Dodec-2-enoyl-[acp] + NADH + H+ (R04724, EC 1.3.1.9). Catalysed by enoyl-[acyl-carrier protein] reductase I: fabI. Alternatively: Dodecanoyl-[acyl-carrier protein] + NADP+ <=> trans-Dodec-2-enoyl-[acp] + NADPH + H+ (R04725, EC 1.3.1.10). Catalysed by enoyl-[acyl-carrier protein] reductase I: fabI.
21) Dodecanoyl-[acyl-carrier protein] + Malonyl-[acyl-carrier protein] => 3-Oxotetradecanoyl-[acp]. Dodecanoyl-[acyl-carrier protein] + Malonyl-[acyl-carrier protein] <=> 3-Oxotetradecanoyl-[acp] + CO2 + Acyl-carrier protein (R04726, EC 2.3.1.179). Catalysed by 3-oxoacyl-[acyl-carrier-protein] synthase II: fabF.
22) 3-Oxotetradecanoyl-[acp] => (3R)-3-Hydroxytetradecanoyl-[acyl-carrier protein]. (3R)-3-Hydroxytetradecanoyl-[acyl-carrier protein] + NADP+ <=> 3-Oxotetradecanoyl-[acp] + NADPH + H+ (R04566, EC 1.1.1.100). Catalysed by 3-oxoacyl-[acyl-carrier protein] reductase: QTA57_00060, QTA57_02070, QTA57_04550, QTA57_11480, fabG, QTA57_15370, QTA57_16410.
23) (3R)-3-Hydroxytetradecanoyl-[acyl-carrier protein] => trans-Tetradec-2-enoyl-[acp]. (3R)-3-Hydroxytetradecanoyl-[acyl-carrier protein] <=> trans-Tetradec-2-enoyl-[acp] + H2O (R04568, EC 4.2.1.59). Catalysed by 3-hydroxyacyl-[acyl-carrier protein] dehydratase / trans-2-decenoyl-[acyl-carrier protein] isomerase: fabA; 3-hydroxyacyl-[acyl-carrier-protein] dehydratase: fabZ.
24) trans-Tetradec-2-enoyl-[acp] => Tetradecanoyl-[acp]. Tetradecanoyl-[acp] + NAD+ <=> trans-Tetradec-2-enoyl-[acp] + NADH + H+ (R04966, EC 1.3.1.9). Catalysed by enoyl-[acyl-carrier protein] reductase I: fabI. Alternatively: Tetradecanoyl-[acp] + NADP+ <=> trans-Tetradec-2-enoyl-[acp] + NADPH + H+ (R04967, EC 1.3.1.10). Catalysed by enoyl-[acyl-carrier protein] reductase I: fabI.
25) Tetradecanoyl-[acp] + Malonyl-[acyl-carrier protein] => 3-Oxohexadecanoyl-[acp]. Tetradecanoyl-[acp] + Malonyl-[acyl-carrier protein] <=> 3-Oxohexadecanoyl-[acp] + CO2 + Acyl-carrier protein (R04968, EC 2.3.1.179). Catalysed by 3-oxoacyl-[acyl-carrier-protein] synthase II: fabF.
26) 3-Oxohexadecanoyl-[acp] => (3R)-3-Hydroxypalmitoyl-[acyl-carrier protein]. (3R)-3-Hydroxypalmitoyl-[acyl-carrier protein] + NADP+ <=> 3-Oxohexadecanoyl-[acp] + NADPH + H+ (R04543, EC 1.1.1.100). Catalysed by 3-oxoacyl-[acyl-carrier protein] reductase: QTA57_00060, QTA57_02070, QTA57_04550, QTA57_11480, fabG, QTA57_15370, QTA57_16410.
27) (3R)-3-Hydroxypalmitoyl-[acyl-carrier protein] => trans-Hexadec-2-enoyl-[acp]. (3R)-3-Hydroxypalmitoyl-[acyl-carrier protein] <=> trans-Hexadec-2-enoyl-[acp] + H2O (R04544, EC 4.2.1.59). Catalysed by 3-hydroxyacyl-[acyl-carrier protein] dehydratase / trans-2-decenoyl-[acyl-carrier protein] isomerase: fabA; 3-hydroxyacyl-[acyl-carrier-protein] dehydratase: fabZ.
28) trans-Hexadec-2-enoyl-[acp] => Hexadecanoyl-[acp]. Hexadecanoyl-[acp] + NAD+ <=> trans-Hexadec-2-enoyl-[acp] + NADH + H+ (R04969, EC 1.3.1.9). Catalysed by enoyl-[acyl-carrier protein] reductase I: fabI. Alternatively: Hexadecanoyl-[acp] + NADP+ <=> trans-Hexadec-2-enoyl-[acp] + NADPH + H+ (R04970, EC 1.3.1.10). Catalysed by enoyl-[acyl-carrier protein] reductase I: fabI.

Fatty acid biosynthesis, initiation (module M00082, complete in this genome):
1) Acetyl-CoA => Malonyl-CoA. ATP + Acetyl-CoA + HCO3- <=> ADP + Orthophosphate + Malonyl-CoA (R00742, EC 6.4.1.2). Catalysed by acetyl-CoA carboxylase, biotin carboxylase subunit: accC (QTA57_16970); acetyl-CoA carboxylase carboxyl transferase subunit alpha: QTA57_06900; acetyl-CoA carboxylase carboxyl transferase subunit beta: accD (QTA57_04700); acetyl-CoA carboxylase biotin carboxyl carrier protein: accB (QTA57_16965).
2) Malonyl-CoA => Malonyl-[acyl-carrier protein]. Malonyl-CoA + Acyl-carrier protein <=> CoA + Malonyl-[acyl-carrier protein] (R01626, EC 2.3.1.39). Catalysed by [acyl-carrier-protein] S-malonyltransferase: fabD (QTA57_11660).
3) From the substrate of step 1: Acetyl-CoA => Acetyl-[acyl-carrier protein]. Reaction R01624. No gene is listed for this step.
4) Acetyl-[acyl-carrier protein] + Malonyl-[acyl-carrier protein] => Acetoacetyl-[acp]. Reaction R04355 (fabF), as in step 1 of module M00083.
  Alternative to steps 3-4: Acetyl-CoA + Malonyl-[acyl-carrier protein] => Acetoacetyl-[acp]. Acetyl-CoA + Malonyl-[acyl-carrier protein] <=> Acetoacetyl-[acp] + CoA + CO2 (R10707, EC 2.3.1.180). Catalysed by 3-oxoacyl-[acyl-carrier-protein] synthase III: QTA57_12290.

Further reactions:
  trans-Hexadec-2-enoyl-CoA <=> (S)-3-Hydroxyhexadecanoyl-CoA. (S)-3-Hydroxyhexadecanoyl-CoA <=> trans-Hexadec-2-enoyl-CoA + H2O (R04738, EC 4.2.1.17). Catalysed by 3-hydroxyacyl-CoA dehydrogenase / enoyl-CoA hydratase / 3-hydroxybutyryl-CoA epimerase: QTA57_00590.
  (S)-3-Hydroxyhexadecanoyl-CoA <=> 3-Oxopalmitoyl-CoA. (S)-3-Hydroxyhexadecanoyl-CoA + NAD+ <=> 3-Oxopalmitoyl-CoA + NADH + H+ (R04737, EC 1.1.1.35). Catalysed by 3-hydroxyacyl-CoA dehydrogenase / enoyl-CoA hydratase / 3-hydroxybutyryl-CoA epimerase: QTA57_00590; 3-hydroxyacyl-CoA dehydrogenase: QTA57_10040.
  trans-Tetradec-2-enoyl-CoA <=> (S)-3-Hydroxytetradecanoyl-CoA. (S)-3-Hydroxytetradecanoyl-CoA <=> trans-Tetradec-2-enoyl-CoA + H2O (R04740, EC 4.2.1.17). Catalysed by 3-hydroxyacyl-CoA dehydrogenase / enoyl-CoA hydratase / 3-hydroxybutyryl-CoA epimerase: QTA57_00590.
  (S)-3-Hydroxytetradecanoyl-CoA <=> 3-Oxotetradecanoyl-CoA. (S)-3-Hydroxytetradecanoyl-CoA + NAD+ <=> 3-Oxotetradecanoyl-CoA + NADH (R04739, EC 1.1.1.35). Catalysed by 3-hydroxyacyl-CoA dehydrogenase / enoyl-CoA hydratase / 3-hydroxybutyryl-CoA epimerase: QTA57_00590; 3-hydroxyacyl-CoA dehydrogenase: QTA57_10040.
  2-trans-Dodecenoyl-CoA <=> (S)-3-Hydroxydodecanoyl-CoA. (S)-3-Hydroxydodecanoyl-CoA <=> 2-trans-Dodecenoyl-CoA + H2O (R04170, EC 4.2.1.17). Catalysed by 3-hydroxyacyl-CoA dehydrogenase / enoyl-CoA hydratase / 3-hydroxybutyryl-CoA epimerase: QTA57_00590.
  (S)-3-Hydroxydodecanoyl-CoA <=> 3-Oxododecanoyl-CoA. (S)-3-Hydroxydodecanoyl-CoA + NAD+ <=> 3-Oxododecanoyl-CoA + NADH + H+ (R04741, EC 1.1.1.35). Catalysed by 3-hydroxyacyl-CoA dehydrogenase / enoyl-CoA hydratase / 3-hydroxybutyryl-CoA epimerase: QTA57_00590; 3-hydroxyacyl-CoA dehydrogenase: QTA57_10040.
  trans-Dec-2-enoyl-CoA <=> (S)-Hydroxydecanoyl-CoA. (S)-Hydroxydecanoyl-CoA <=> trans-Dec-2-enoyl-CoA + H2O (R04744, EC 4.2.1.17). Catalysed by 3-hydroxyacyl-CoA dehydrogenase / enoyl-CoA hydratase / 3-hydroxybutyryl-CoA epimerase: QTA57_00590.
  (S)-Hydroxydecanoyl-CoA <=> 3-Oxodecanoyl-CoA. (S)-Hydroxydecanoyl-CoA + NAD+ <=> 3-Oxodecanoyl-CoA + NADH + H+ (R04743, EC 1.1.1.35). Catalysed by 3-hydroxyacyl-CoA dehydrogenase: QTA57_10040.
  trans-Oct-2-enoyl-CoA <=> (S)-3-Hydroxyoctanoyl-CoA. (S)-3-Hydroxyoctanoyl-CoA <=> trans-Oct-2-enoyl-CoA + H2O (R04746, EC 4.2.1.17). Catalysed by 3-hydroxyacyl-CoA dehydrogenase / enoyl-CoA hydratase / 3-hydroxybutyryl-CoA epimerase: QTA57_00590.
  (S)-3-Hydroxyoctanoyl-CoA <=> 3-Oxooctanoyl-CoA. (S)-3-Hydroxyoctanoyl-CoA + NAD+ <=> 3-Oxooctanoyl-CoA + NADH + H+ (R04745, EC 1.1.1.35). Catalysed by 3-hydroxyacyl-CoA dehydrogenase / enoyl-CoA hydratase / 3-hydroxybutyryl-CoA epimerase: QTA57_00590; 3-hydroxyacyl-CoA dehydrogenase: QTA57_10040.
  trans-Hex-2-enoyl-CoA <=> (S)-Hydroxyhexanoyl-CoA. (S)-Hydroxyhexanoyl-CoA <=> trans-Hex-2-enoyl-CoA + H2O (R04749, EC 4.2.1.17). Catalysed by 3-hydroxyacyl-CoA dehydrogenase / enoyl-CoA hydratase / 3-hydroxybutyryl-CoA epimerase: QTA57_00590.
  (S)-Hydroxyhexanoyl-CoA <=> 3-Oxohexanoyl-CoA. (S)-Hydroxyhexanoyl-CoA + NAD+ <=> 3-Oxohexanoyl-CoA + NADH + H+ (R04748, EC 1.1.1.35). Catalysed by 3-hydroxyacyl-CoA dehydrogenase / enoyl-CoA hydratase / 3-hydroxybutyryl-CoA epimerase: QTA57_00590; 3-hydroxyacyl-CoA dehydrogenase: QTA57_10040.
  3-Oxohexanoyl-CoA <=> Butanoyl-CoA + Acetyl-CoA. Acetyl-CoA + Butanoyl-CoA <=> CoA + 3-Oxohexanoyl-CoA (R01177, EC 2.3.1.9). Catalysed by acetyl-CoA C-acetyltransferase: QTA57_00585, QTA57_00605, QTA57_04095, QTA57_06795.
  Crotonoyl-CoA <=> (S)-3-Hydroxybutanoyl-CoA. (S)-3-Hydroxybutanoyl-CoA <=> Crotonoyl-CoA + H2O (R03026, EC 4.2.1.17). Catalysed by 3-hydroxyacyl-CoA dehydrogenase / enoyl-CoA hydratase / 3-hydroxybutyryl-CoA epimerase: QTA57_00590.
  (S)-3-Hydroxybutanoyl-CoA <=> Acetoacetyl-CoA. (S)-3-Hydroxybutanoyl-CoA + NAD+ <=> Acetoacetyl-CoA + NADH + H+ (R01975, EC 1.1.1.35). Catalysed by 3-hydroxyacyl-CoA dehydrogenase / enoyl-CoA hydratase / 3-hydroxybutyryl-CoA epimerase: QTA57_00590; 3-hydroxyacyl-CoA dehydrogenase: QTA57_10040.
  Acetoacetyl-CoA <=> Acetyl-CoA. 2 Acetyl-CoA <=> CoA + Acetoacetyl-CoA (R00238, EC 2.3.1.9). Catalysed by acetyl-CoA C-acetyltransferase: QTA57_00585, QTA57_00605, QTA57_04095, QTA57_06795.
  Hexadecanoic acid => Palmitoyl-CoA. ATP + Hexadecanoic acid + CoA <=> AMP + Palmitoyl-CoA + Diphosphate (R01280, EC 6.2.1.3). Catalysed by long-chain-fatty-acid---CoA ligase: QTA57_00670, QTA57_03835.
  Hexadecanoyl-[acp] => 3-Oxostearoyl-[acp]. Hexadecanoyl-[acp] + Malonyl-[acyl-carrier protein] <=> 3-Oxostearoyl-[acp] + Acyl-carrier protein + CO2 (R07762, EC 2.3.1.179). Catalysed by 3-oxoacyl-[acyl-carrier-protein] synthase II: fabF.
  3-Oxostearoyl-[acp] => (3R)-3-Hydroxyoctadecanoyl-[acyl-carrier protein]. 3-Oxostearoyl-[acp] + NADPH + H+ <=> (3R)-3-Hydroxyoctadecanoyl-[acyl-carrier protein] + NADP+ (R07763, EC 1.1.1.100). Catalysed by 3-oxoacyl-[acyl-carrier protein] reductase: QTA57_00060, QTA57_02070, QTA57_04550, QTA57_11480, fabG, QTA57_15370, QTA57_16410.
  (3R)-3-Hydroxyoctadecanoyl-[acyl-carrier protein] => (2E)-Octadecenoyl-[acp]. (3R)-3-Hydroxyoctadecanoyl-[acyl-carrier protein] <=> (2E)-Octadecenoyl-[acp] + H2O (R07764, EC 2.3.1.-, 4.2.1.-). Catalysed by 3-hydroxyacyl-[acyl-carrier-protein] dehydratase: fabZ.
  (2E)-Octadecenoyl-[acp] => Octadecanoyl-[acyl-carrier protein]. (2E)-Octadecenoyl-[acp] + NADH + H+ <=> Octadecanoyl-[acyl-carrier protein] + NAD+ (R07765, EC 1.3.1.9). Catalysed by enoyl-[acyl-carrier protein] reductase I: fabI.

Modules complete in this genome:
  beta-Oxidation, acyl-CoA synthesis (M00086)
  Fatty acid biosynthesis, initiation (M00082)
  Fatty acid biosynthesis, elongation (M00083)

Related pathways:
  Citrate cycle (TCA cycle)
